PlantCoreMetabolism v2.0.0 (sshameer/Sorghum): sucrosedegradationIII
Organism: an organism or community that the file does not name
9 reactions.

1. 3.2.1.48-RXN:NIL, EC 3.2.1.26
   Sucrose + H2O → FRU + beta-D-Glucose  (vacuole)

2. PHOSPHOGLUCMUT-RXN:|Phosphoglucomutase|, EC 5.4.2.2
   GLC-1-P ⇌ GLC-6-P  (plastid)

3. PGLUCISOM-RXN:Glucose-6-phosphate isomerase, EC 5.3.1.9
   GLC-6-P ⇌ FRUCTOSE-6P  (plastid)

4. 3.2.1.48-RXN:NIL, EC 3.2.1.26
   Sucrose + H2O → FRU + beta-D-Glucose  (cytoplasm)

5. FRUCTOKINASE-RXN:Fructokinase, EC 2.7.1.4
   0.65 ATP + 0.35 aATP + FRU → 0.85 H+ + 0.5 ADP + FRUCTOSE-6P + 0.5 aADP  (cytoplasm)

6. PGLUCISOM-RXN:Glucose-6-phosphate isomerase, EC 5.3.1.9
   GLC-6-P ⇌ FRUCTOSE-6P  (cytoplasm)

7. PHOSPHOGLUCMUT-RXN:|Phosphoglucomutase|, EC 5.4.2.2
   GLC-1-P ⇌ GLC-6-P  (cytoplasm)

8. GLUC1PURIDYLTRANS-RXN:UTP--glucose-1-phosphate uridylyltransferase, EC 2.7.7.9
   0.5 UTP + GLC-1-P + 0.5 aUTP ⇌ 0.35 aPPI + 0.65 PPi + 0.15 H+ + UDP_GLUCOSE  (cytoplasm)

9. SUCROSE-SYNTHASE-RXN:Sucrose synthase, EC 2.4.1.13
   0.5 aUDP + Sucrose + 0.5 UDP → UDP_GLUCOSE + FRU + 0.5 H+  (cytoplasm)